Organism: Rattus norvegicus
Category: Metabolic

Summary:
A triglyceride (TG, triacylglycerol, TAG, or triacylglyceride) is an ester derived from glycerol and three fatty acids. Triglycerides are the main constituents of body fat in humans and other animals, as well as vegetable fat. They are also present in the blood to enable the bidirectional transference of adipose fat and blood glucose from the liver, and are a major component of human skin oils (Wikipedia). De novo biosynthesis of triglycerides is also known as the phosphatidic acid pathway, and it is mainly associated with the liver and adipose tissue. All membrane-localized enzymes are coloured dark green in the image. First, dihydroxyacetone phosphate (or glycerone phosphate) from glycolysis is used by the cytosolic enzyme glycerol-3-phosphate dehydrogenase [NAD(+)] to synthesize sn-glycerol 3-phosphate. Second, the mitochondrial outer membrane enzyme glycerol-3-phosphate acyltransferase esterifies an acyl-group to the sn-1 position of sn-glycerol 3-phosphate to form 1-acyl-sn-glycerol 3-phosphate (lysophosphatidic acid or LPA). The next three steps are localized to the endoplasmic reticulum membrane. The enzyme 1-acyl-sn-glycerol-3-phosphate acyltransferase converts LPA into phosphatidic acid (1,2-diacyl-sn-glycerol 3-phosphate) by esterifying an acyl-group to the sn-2 position of the glycerol backbone. Next, magnesium-dependent phosphatidate phosphatase catalyzes the conversion of phosphatidic acid into diacylglycerol. Last, the enzyme diacylglycerol O-acyltransferase synthesizes triacylglycerol from diacylglycerol and a fatty acyl-CoA.

Steps:
1. NADH + Dihydroxyacetone phosphate + Hydrogen Ion => NAD + Glycerol 3-phosphate; catalyst: Glycerol-3-phosphate dehydrogenase [NAD(+)], cytoplasmic (Gpd1l)
2. Myristoleoyl-CoA + Glycerol 3-phosphate => Coenzyme A + LPA(14:1(9Z)/0:0); catalyst: Glycerol-3-phosphate acyltransferase 2, mitochondrial (Gpat2)
3. Transport: LPA(14:1(9Z)/0:0) [Mitochondrial Outer Membrane] => LPA(14:1(9Z)/0:0) [Endoplasmic Reticulum Membrane]
4. Docosanoyl-CoA + LPA(14:1(9Z)/0:0) => Coenzyme A + PA(14:1(9Z)/22:0); catalyst: 1-acylglycerol-3-phosphate O-acyltransferase 1
5. Water + PA(14:1(9Z)/22:0) => Phosphate + DG(14:1(9Z)/22:0/0:0); catalyst: Lipin 2
6. Osbondoyl-CoA + DG(14:1(9Z)/22:0/0:0) => Coenzyme A + TG(14:1(9Z)/22:0/22:5(4Z,7Z,10Z,13Z,16Z)); catalyst: Diacylglycerol O-acyltransferase (Dgat1)

Linked pathways:
Glycolysis via Dihydroxyacetone phosphate

Proteins:
Glycerol-3-phosphate dehydrogenase [NAD(+)] (Gpd1l, D3ZAP9); Glycerol-3-phosphate acyltransferase 2, mitochondrial (Gpat2, D3ZI76); 1-acylglycerol-3-phosphate O-acyltransferase 1; Lipin 2; Diacylglycerol O-acyltransferase 1 (Dgat1, Q9ERM3)

Metabolites:
Coenzyme A; DG(14:1(9Z)/22:0/0:0); Dihydroxyacetone phosphate; Docosanoyl-CoA; Glycerol 3-phosphate; Hydrogen Ion; LPA(14:1(9Z)/0:0); Myristoleoyl-CoA; NAD; NADH; Osbondoyl-CoA; PA(14:1(9Z)/22:0); Phosphate; TG(14:1(9Z)/22:0/22:5(4Z,7Z,10Z,13Z,16Z)); Water

Pathway: De Novo Triacylglycerol Biosynthesis TG(14:1(9Z)/22:0/22:5(4Z,7Z,10Z,13Z,16Z)) (SMP0088715, PW089734)